Sulfur metabolism in Escherichia coli SWW33
Subsystem of AGORA2 Escherichia coli SWW33, a genome-scale metabolic model of Escherichia coli SWW33, version 2.01. It holds 8 reactions and 10 genes.

1. Adenosine phosphosulfate reductase (Menaquinol), EC 1.8.4.8
   Menaquinol 8 + Phosphoadenosine phosphosulfate => 2 H+ + Menaquinone 8 + adenosine 3,5-bismonophosphate(4-) + Sulfite  (cytosol)
   Genes: 1235805.3.2938_12.peg

2. sulfite reductase (NADPH2), EC 1.8.1.2
   5 H+ + 3 NADPH + Sulfite => 3 H2O + Hydrogen sulfide + 3 NADP+  (cytosol)
   Genes: 1235805.3.2936_15.peg or 1235805.3.2937_14.peg

3. Thiosulfate Sulfurtransferase, EC 2.8.1.1
   hydrogen cyanide + thiosulfate(2-) <=> H+ + Sulfite + thiocyanate  (cytosol)
   Genes: C827_RS05610
   MetaNetX MNXR68599

4. Sulfate adenyltransferase, EC 2.7.7.4
   ATP + GTP + H2O + sulfate => 5-adenylyl sulfate(2-) + GDP + phosphate + Diphosphate  (cytosol)
   Genes: C827_RS08125 and C827_RS08120
   MetaNetX MNXR69878

5. Taurine dioxygenase, EC 1.14.11.17
   2-Oxoglutarate + O2 + Taurine => Aminoacetaldehyde + CO2 + H+ + Sulfite + Succinate  (cytosol)
   Genes: C827_RS21445
   MetaNetX MNXR69939

6. FMN-dependent monooxygenase taurine
   Reduced FMN + O2 + Taurine => Aminoacetaldehyde + FMN + H2O + H+ + Sulfite  (cytosol)
   Genes: C827_RS18900
   MetaNetX MNXR82821

7. AMP,sulfite:thioredoxin-disulfide oxidoreductase(adenosine-5-phosphosulfate-forming), EC 1.8.4.10
   H2O + Phosphoadenosine phosphosulfate + Reduced thioredoxin => AMP + 2 H+ + phosphate + Sulfite + Oxidized thioredoxin  (cytosol)
   Genes: unknown gene and C827_RS08180
   MetaNetX MNXR81713

8. Thioredoxin reductase (EC 1.8.1.9)
   H+ + NADPH + Oxidized thioredoxin <=> NADP+ + Reduced thioredoxin  (cytosol)
   Genes: C827_RS19120
   MetaNetX MNXR84310

Genes: 1235805.3.2938_12.peg, C827_RS08180, C827_RS08125, C827_RS08120, 1235805.3.2936_15.peg, 1235805.3.2937_14.peg, C827_RS21445, C827_RS18900, C827_RS05610, C827_RS19120